EMBL GEMs Microbacterium oleivorans NBRC 103075: Glycerophospholipid metabolism
Organism: Microbacterium oleivorans NBRC 103075
46 reactions and 11 genes.
The model file names no subsystems; reactions are grouped by the subsystem or pathway that their identifiers have in BiGG, VMH, KEGG or MetaCyc, so a group may be only a fragment of its pathway.

- 2-Acyl-sn-glycero-3-phosphoethanolamine (n-C12:0) + ATP + Dodecanoate (n-C12:0) → AMP + Phosphatidylethanolamine (didodecanoyl, n-C12:0) + Diphosphate in the cytosol. 2-acyl-glycerophospho-ethanolamine acyltransferase (n-C12:0), encoded by WP_060915083.1.
- 2-Acyl-sn-glycero-3-phosphoethanolamine (n-C14:0) + ATP + Tetradecanoate (n-C14:0) → AMP + Phosphatidylethanolamine (ditetradecanoyl, n-C14:0) + Diphosphate in the cytosol. 2-acyl-glycerophospho-ethanolamine acyltransferase (n-C14:0), encoded by WP_060915083.1.
- 2-Acyl-sn-glycero-3-phosphoethanolamine (n-C14:1) + ATP + Tetradecenoate (n-C14:1) → AMP + Phosphatidylethanolamine (ditetradec-7-enoyl, n-C14:1) + Diphosphate in the cytosol. 2-acyl-glycerophospho-ethanolamine acyltransferase (n-C14:1), encoded by WP_060915083.1.
- 2-Acyl-sn-glycero-3-phosphoethanolamine (n-C16:0) + ATP + Hexadecanoate (n-C16:0) → AMP + Phosphatidylethanolamine (dihexadecanoyl, n-C16:0) + Diphosphate in the cytosol. 2-acyl-glycerophospho-ethanolamine acyltransferase (n-C16:0) (EC 2.3.1.40), encoded by WP_060915083.1.
- 2-Acyl-sn-glycero-3-phosphoethanolamine (n-C16:1) + ATP + Hexadecenoate (n-C16:1) → AMP + Phosphatidylethanolamine (dihexadec-9enoyl, n-C16:1) + Diphosphate in the cytosol. 2-acyl-glycerophospho-ethanolamine acyltransferase (n-C16:1), encoded by WP_060915083.1.
- 2-Acyl-sn-glycero-3-phosphoethanolamine (n-C18:1) + ATP + Octadecenoate (n-C18:1) → AMP + Phosphatidylethanolamine (dioctadec-11-enoyl, n-C18:1) + Diphosphate in the cytosol. 2-acyl-glycerophospho-ethanolamine acyltransferase (n-C18:1), encoded by WP_060915083.1.
- 2-Acyl-sn-glycero-3-phosphoglycerol (n-C12:0) + ATP + Dodecanoate (n-C12:0) → AMP + Phosphatidylglycerol (didodecanoyl, n-C12:0) + Diphosphate in the cytosol. 2-acyl-glycerophospho-glycerol acyltransferase (n-C12:0), encoded by WP_060915083.1.
- 2-Acyl-sn-glycero-3-phosphoglycerol (n-C14:0) + ATP + Tetradecanoate (n-C14:0) → AMP + Phosphatidylglycerol (ditetradecanoyl, n-C14:0) + Diphosphate in the cytosol. 2-acyl-glycerophospho-glycerol acyltransferase (n-C14:0), encoded by WP_060915083.1.
- 2-Acyl-sn-glycero-3-phosphoglycerol (n-C14:1) + ATP + Tetradecenoate (n-C14:1) → AMP + Phosphatidylglycerol (ditetradec-7-enoyl, n-C14:1) + Diphosphate in the cytosol. 2-acyl-glycerophospho-glycerol acyltransferase (n-C14:1), encoded by WP_060915083.1.
- 2-Acyl-sn-glycero-3-phosphoglycerol (n-C16:1) + ATP + Hexadecenoate (n-C16:1) → AMP + Phosphatidylglycerol (dihexadec-9-enoyl, n-C16:1) + Diphosphate in the cytosol. 2-acyl-glycerophospho-glycerol acyltransferase (n-C16:1), encoded by WP_060915083.1.
- H+ + Octadecanoyl-ACP (n-C18:0ACP) + Phosphate → Acyl carrier protein + Octadecanoyl-phosphate (n-C18:0) in the cytosol. Acyl-(acyl carrier protein):phosphate acyltransferase (C18:0), no gene assigned.
- H2O + Octadecanoyl-phosphate (n-C18:0) → 2 H+ + Octadecanoate (n-C18:0) + Phosphate in the cytosol. Acylphosphatase (C18:0), encoded by BWL13_RS03430.
- 2-Acyl-sn-glycero-3-phosphoethanolamine (n-C18:0) + ATP + Octadecanoate (n-C18:0) → AMP + Phosphatidylethanolamine (dioctadecanoyl, n-C18:0) + Diphosphate in the cytosol. 2-acyl-glycerophospho-ethanolamine acyltransferase (n-C18:0) (EC 2.3.1.40), encoded by WP_060915083.1.
- 2-Acyl-sn-glycero-3-phosphoglycerol (n-C18:0) + ATP + Octadecanoate (n-C18:0) → AMP + Phosphatidylglycerol (dioctadecanoyl, n-C18:0) + Diphosphate in the cytosol. 2-acyl-glycerophospho-glycerol acyltransferase (n-C18:0), encoded by WP_060915083.1.
- Sn-Glycero-3-phosphoethanolamine + H2O → Ethanolamine + Glycerol 3-phosphate + H+ in the cytosol. Glycerophosphodiester phosphodiesterase (Glycerophosphoethanolamine) (EC 3.1.4.46), encoded by WP_036309070.1 or WP_036313194.1.
- Glycerol 3-phosphate + Palmitoyl-ACP (n-C16:0ACP) → 1-hexadecanoyl-sn-glycerol 3-phosphate + Acyl carrier protein in the cytosol. Glycerol-3-phosphate acyltransferase (C16:0) (EC 2.3.1.15), no gene assigned.
- 1-hexadecanoyl-sn-glycerol 3-phosphate + Palmitoyl-ACP (n-C16:0ACP) → Acyl carrier protein + 1,2-dihexadecanoyl-sn-glycerol 3-phosphate in the cytosol. 1-hexadecanoyl-sn-glycerol 3-phosphate O-acyltransferase (n-C16:0) (EC 2.3.1.51), encoded by BWL13_RS05085 or WP_036309238.1.
- CTP + H+ + 1,2-dihexadecanoyl-sn-glycerol 3-phosphate → CDP-1,2-dihexadecanoylglycerol + Diphosphate in the cytosol. CDP-diacylglycerol synthetase (n-C16:0) (EC 2.7.7.41), encoded by WP_036309166.1.
- CDP-1,2-dihexadecanoylglycerol + Glycerol 3-phosphate → CMP + H+ + Phosphatidylglycerophosphate (dihexadecanoyl, n-C16:0) in the cytosol. Phosphatidylglycerol synthase (n-C16:0) (EC 2.7.8.5), encoded by WP_036313696.1.
- H2O + Phosphatidylglycerophosphate (dihexadecanoyl, n-C16:0) → Phosphatidylglycerol (dihexadecanoyl, n-C16:0) + Phosphate in the cytosol. Phosphatidylglycerol phosphate phosphatase (n-C16:0) (EC 3.1.3.27), no gene assigned.
- Glycerol 3-phosphate + Cis-octadec-11-enoyl-[acyl-carrier protein] (n-C18:1) → 1-octadec-11-enoyl-sn-glycerol 3-phosphate + Acyl carrier protein in the cytosol. Glycerol-3-phosphate acyltransferase (C18:1) (EC 2.3.1.15), no gene assigned.
- 1-octadec-11-enoyl-sn-glycerol 3-phosphate + Cis-octadec-11-enoyl-[acyl-carrier protein] (n-C18:1) → Acyl carrier protein + 1,2-dioctadec-11-enoyl-sn-glycerol 3-phosphate in the cytosol. 1-octadec-7-enoyl-sn-glycerol 3-phosphate O-acyltransferase (n-C18:1) (EC 2.3.1.51), encoded by WP_036309238.1.
- CTP + H+ + 1,2-dioctadec-11-enoyl-sn-glycerol 3-phosphate → CDP-1,2-dioctadec-11-enoylglycerol + Diphosphate in the cytosol. CDP-diacylglycerol synthetase (n-C18:1) (EC 2.7.7.41), no gene assigned.
- CDP-1,2-dioctadec-11-enoylglycerol + Glycerol 3-phosphate → CMP + H+ + Phosphatidylglycerophosphate (dioctadec-11-enoyl, n-C18:1) in the cytosol. Phosphatidylglycerol synthase (n-C18:1) (EC 2.7.8.5), no gene assigned.
- H2O + Phosphatidylglycerophosphate (dioctadec-11-enoyl, n-C18:1) → Phosphatidylglycerol (dioctadec-11-enoyl, n-C18:1) + Phosphate in the cytosol. Phosphatidylglycerol phosphate phosphatase (n-C18:1) (EC 3.1.3.27), no gene assigned.
- Glycerol 3-phosphate + NAD+ ⇌ Dihydroxyacetone phosphate + H+ + NADH in the cytosol. Glycerol-3-phosphate dehydrogenase (NAD) (EC 1.1.1.94), encoded by BWL13_RS07645 or WP_060915385.1.
- H2O + Phosphatidylethanolamine (didodecanoyl, n-C12:0) → 2-Acyl-sn-glycero-3-phosphoethanolamine (n-C12:0) + Dodecanoate (n-C12:0) + H+ in the periplasm. Phospholipase A1 (phosphatidylethanolamine, n-C12:0) (periplasm), no gene assigned.
- H2O + Phosphatidylethanolamine (ditetradecanoyl, n-C14:0) → 2-Acyl-sn-glycero-3-phosphoethanolamine (n-C14:0) + H+ + Tetradecanoate (n-C14:0) in the periplasm. Phospholipase A1 (phosphatidylethanolamine, n-C14:0) (periplasm), no gene assigned.
- H2O + Phosphatidylethanolamine (ditetradec-7-enoyl, n-C14:1) → 2-Acyl-sn-glycero-3-phosphoethanolamine (n-C14:1) + H+ + Tetradecenoate (n-C14:1) in the periplasm. Phospholipase A1 (phosphatidylethanolamine, n-C14:1) (periplasm), no gene assigned.
- H2O + Phosphatidylethanolamine (dihexadecanoyl, n-C16:0) → 2-Acyl-sn-glycero-3-phosphoethanolamine (n-C16:0) + H+ + Hexadecanoate (n-C16:0) in the periplasm. Phospholipase A1 (phosphatidylethanolamine, n-C16:0) (periplasm) (EC 3.1.1.32), no gene assigned.
- H2O + Phosphatidylethanolamine (dihexadec-9enoyl, n-C16:1) → 2-Acyl-sn-glycero-3-phosphoethanolamine (n-C16:1) + H+ + Hexadecenoate (n-C16:1) in the periplasm. Phospholipase A1 (phosphatidylethanolamine, n-C16:1) (periplasm), no gene assigned.
- H2O + Phosphatidylethanolamine (dioctadecanoyl, n-C18:0) → 2-Acyl-sn-glycero-3-phosphoethanolamine (n-C18:0) + H+ + Octadecanoate (n-C18:0) in the periplasm. Phospholipase A1 (phosphatidylethanolamine, n-C18:0) (periplasm) (EC 3.1.1.32), no gene assigned.
- H2O + Phosphatidylethanolamine (dioctadec-11-enoyl, n-C18:1) → 2-Acyl-sn-glycero-3-phosphoethanolamine (n-C18:1) + H+ + Octadecenoate (n-C18:1) in the periplasm. Phospholipase A1 (phosphatidylethanolamine, n-C18:1) (periplasm), no gene assigned.
- H2O + Phosphatidylglycerol (didodecanoyl, n-C12:0) → 2-Acyl-sn-glycero-3-phosphoglycerol (n-C12:0) + Dodecanoate (n-C12:0) + H+ in the periplasm. Phospholipase A1 (phosphatidylglycerol, n-C12:0) (periplasm), no gene assigned.
- H2O + Phosphatidylglycerol (ditetradecanoyl, n-C14:0) → 2-Acyl-sn-glycero-3-phosphoglycerol (n-C14:0) + H+ + Tetradecanoate (n-C14:0) in the periplasm. Phospholipase A1 (phosphatidylglycerol, n-C14:0) (periplasm), no gene assigned.
- H2O + Phosphatidylglycerol (ditetradec-7-enoyl, n-C14:1) → 2-Acyl-sn-glycero-3-phosphoglycerol (n-C14:1) + H+ + Tetradecenoate (n-C14:1) in the periplasm. Phospholipase A1 (phosphatidylglycerol, n-C14:1) (periplasm), no gene assigned.
- H2O + Phosphatidylglycerol (dihexadec-9-enoyl, n-C16:1) → 2-Acyl-sn-glycero-3-phosphoglycerol (n-C16:1) + H+ + Hexadecenoate (n-C16:1) in the periplasm. Phospholipase A1 (phosphatidylglycerol, n-C16:1) (periplasm), no gene assigned.
- H2O + Phosphatidylglycerol (dioctadecanoyl, n-C18:0) → 2-Acyl-sn-glycero-3-phosphoglycerol (n-C18:0) + H+ + Octadecanoate (n-C18:0) in the periplasm. Phospholipase A1 (phosphatidylglycerol, n-C18:0) (periplasm), no gene assigned.
- Cardiolipin (tetrahexadecanoyl, n-C16:0) + H2O → H+ + 1,2-dihexadecanoyl-sn-glycerol 3-phosphate + Phosphatidylglycerol (dihexadecanoyl, n-C16:0) in the periplasm. Cardiolipin hydrolase (periplasm, n-C16:0), no gene assigned.
- H2O + 1,2-dihexadecanoyl-sn-glycerol 3-phosphate → 1-hexadecanoyl-sn-glycerol 3-phosphate + H+ + Hexadecanoate (n-C16:0) in the periplasm. Phospholipase A2 (phosphatidate, n-C16:0) (periplasm) (EC 3.1.1.4), no gene assigned.
- 1-hexadecanoyl-sn-glycerol 3-phosphate + H2O → Glycerol 3-phosphate + H+ + Hexadecanoate (n-C16:0) in the periplasm. Lysophospholipase L1 (2-acylglycerophosphotidate, n-C16:0) (periplasm) (EC 3.1.1.5), no gene assigned.
- 2 Phosphatidylglycerol (dihexadecanoyl, n-C16:0) ⇌ Cardiolipin (tetrahexadecanoyl, n-C16:0) + Glycerol in the periplasm. Cardiolipin synthase (periplasmic, n-C16:0), encoded by WP_060914947.1.
- 2 Phosphatidylglycerol (dioctadec-11-enoyl, n-C18:1) ⇌ Cardiolipin (tetraoctadec-11-enoyl, n-C18:1) + Glycerol in the periplasm. Cardiolipin synthase (periplasmic, n-C18:1), encoded by WP_060914947.1.
- Cardiolipin (tetraoctadec-11-enoyl, n-C18:1) + H2O → H+ + 1,2-dioctadec-11-enoyl-sn-glycerol 3-phosphate + Phosphatidylglycerol (dioctadec-11-enoyl, n-C18:1) in the periplasm. Cardiolipin hydrolase (periplasm, n-C18:1), no gene assigned.
- H2O + 1,2-dioctadec-11-enoyl-sn-glycerol 3-phosphate → 1-octadec-11-enoyl-sn-glycerol 3-phosphate + H+ + Octadecenoate (n-C18:1) in the periplasm. Phospholipase A2 (phosphatidate, n-C18:1) (periplasm), no gene assigned.
- 1-octadec-11-enoyl-sn-glycerol 3-phosphate + H2O → Glycerol 3-phosphate + H+ + Octadecenoate (n-C18:1) in the periplasm. Lysophospholipase L1 (2-acylglycerophosphotidate, n-C18:1) (periplasm), no gene assigned.